One subsystem of SRR9275246.asm1 (Gibbons-Lab/2021_microbiome_course_data), a genome-scale metabolic model of an organism or community that the file does not name: 7 reactions and 7 genes.
The model file names no subsystems; reactions are grouped by the subsystem or pathway that their identifiers have in BiGG, VMH, KEGG or MetaCyc, so a group may be only a fragment of its pathway.

reaction | equation | compartment | EC | gene rule | PMID
Fatty acid  CoA ligase  hexadecanoate | ATP + CoA + Hexadecanoate (n-C16:0) => AMP + Palmitoyl-CoA (n-C16:0CoA) + Diphosphate | cytosol | 6.2.1.3 | k141_11_60 or k141_27_70 or k141_29_27 or k141_29_94 or k141_5_72 or k141_5_77 | -
Fatty acid  CoA ligase  hexadecenoate | ATP + CoA + Hexadecenoate (n-C16:1) => AMP + Hexadecenoyl-CoA (n-C16:1CoA) + Diphosphate | cytosol | - | k141_11_60 or k141_27_70 or k141_29_27 or k141_29_94 or k141_5_72 or k141_5_77 | -
Fatty acid  CoA ligase  octadecanoate | ATP + CoA + Octadecanoate (n-C18:0) => AMP + Diphosphate + Stearoyl-CoA (n-C18:0CoA) | cytosol | 6.2.1.3 | k141_11_60 or k141_27_70 or k141_29_27 or k141_29_94 or k141_5_72 or k141_5_77 | -
Fatty acid  CoA ligase  octadecenoate | ATP + CoA + Octadecenoate (n-C18:1) => AMP + Octadecenoyl-CoA (n-C18:1CoA) + Diphosphate | cytosol | - | k141_11_60 or k141_24_81 or k141_27_70 or k141_29_27 or k141_29_94 or k141_5_72 or k141_5_77 | -
Fatty-acid--CoA ligase | ATP + CoA + Vaccenic acid => AMP + Diphosphate + Vaccenyl coenzyme A | cytosol | - | k141_29_27 or k141_29_94 or k141_5_72 or k141_5_77 | -
Linoleic acid:CoA ligase (AMP-forming) | ATP + CoA + Linoleic acid (all cis C18:2) n-6 => AMP + Linoleic coenzyme A + Diphosphate | cytosol | 6.2.1.3 | k141_11_60 or k141_27_70 or k141_29_27 or k141_29_94 or k141_5_72 or k141_5_77 | -
Fatty-acid--CoA ligase (octanoate) | ATP + CoA + Octanoate (n-C8:0) => AMP + Octanoyl-CoA (n-C8:0CoA) + Diphosphate | cytosol | 6.2.1.3 | k141_11_60 or k141_27_70 or k141_29_94 or k141_5_72 or k141_5_77 | -

Subsystem: Fatty acid activation